Lactobacillus_delbrueckii_subsp_bulgaricus_ATCC_BAA_365 (opencobra/cobratoolbox): Citric acid cycle
Organism: Lactobacillus delbrueckii
3 reactions and 3 genes.

reaction | equation | compartment | EC | gene rule | PMID
FRD7: fumarate reductase | Fumarate + Ubiquinol-8 => Ubiquinone-8 + Succinate | cytosol | - | - | -
FUM: fumarase | Water + Fumarate <=> (S)-malate(2-) | cytosol | 4.2.1.2 | 321956.7.peg.1847 | -
PPCK: phosphoenolpyruvate carboxykinase | ATP + Oxaloacetate => carbon dioxide + ADP + Phosphoenolpyruvate | cytosol | 4.1.1.49 | 321956.7.peg.728 and 321956.7.peg.729 | -

Genes: 321956.7.peg.1847, 321956.7.peg.728, 321956.7.peg.729